NT5020 (franciscozorrilla/melanie_screen_GEMs): Anaplerotic Reactions
Organism: an organism or community that the file does not name
5 reactions and 4 genes.
The model file names no subsystems; reactions are grouped by the subsystem or pathway that their identifiers have in BiGG, VMH, KEGG or MetaCyc, so a group may be only a fragment of its pathway.

- L-Malate + NAD+ -> CO2 + NADH + Pyruvate in the cytosol. Malic enzyme (NAD) (EC 1.1.1.39), encoded by NC_014370_1_574.
- L-Malate + NADP+ -> CO2 + NADPH + Pyruvate in the cytosol. Malic enzyme (NADP) (EC 1.1.1.40), encoded by NC_014371_1_466.
- H2O + Diphosphate -> H+ + 2 Phosphate in the cytosol. Inorganic diphosphatase (EC 3.6.1.1), encoded by NC_014370_1_1083.
- H2O + Inorganic triphosphate -> H+ + Phosphate + Diphosphate in the cytosol. Inorganic triphosphatase (EC 3.6.1.25), encoded by NC_014370_1_1083.
- ATP + Oxaloacetate -> ADP + CO2 + Phosphoenolpyruvate in the cytosol. Phosphoenolpyruvate carboxykinase (EC 4.1.1.49), encoded by NC_014370_1_1377.

Genes: NC_014370_1_574, NC_014371_1_466, NC_014370_1_1083, NC_014370_1_1377